medicarpin conjugates interconversion in an organism or community that the file does not name
Subsystem of metacyc_16_0_correct_with_REVERSE (sthiele/pyasp), a genome-scale metabolic model of an organism or community that the file does not name. It holds 4 reactions.
The model file names no subsystems; reactions are grouped by the subsystem or pathway that their identifiers have in BiGG, VMH, KEGG or MetaCyc, so a group may be only a fragment of its pathway.

1. RXN-4206
   (-)-medicarpin-3-O-glucoside-6++-malonate: C25H25O12 + H2O: H2O => H+: H + malonate: C3H2O4 + (-)-medicarpin-3-O-glucoside: C22H24O9  (CCO-CYTOSOL)

2. RXN-4207
   (-)-medicarpin-3-O-glucoside: C22H24O9 + H2O: H2O => (-)-medicarpin: C16H14O4 + beta-D-glucose: C6H12O6  (CCO-CYTOSOL)

3. UDP-glucose:isoflavone 7-O-beta-D-glucosyltransferase (RXN-4201)
   UDP-D-glucose: C15H22N2O17P2 + (-)-medicarpin: C16H14O4 => H+: H + (-)-medicarpin-3-O-glucoside: C22H24O9 + UDP: C9H11N2O12P2  (CCO-CYTOSOL)

4. malonyl-CoA:pterocarpan-7-O-beta-D-glucoside 6"-O-malonyltransferase (RXN-4204)
   (-)-medicarpin-3-O-glucoside: C22H24O9 + malonyl-CoA: C24H33N7O19P3S + ATP: C10H12N5O13P3 + H2O: H2O => H+: H + (-)-medicarpin-3-O-glucoside-6++-malonate: C25H25O12 + coenzyme A: C21H32N7O16P3S + AMP: C10H12N5O7P + diphosphate: HO7P2  (CCO-CYTOSOL)